Shewanella_baltica_S4_bc04_testmultiplegenomes (TheMEMOLab/SalmonMicrobialGenomeAtlas_SMGA): Cholesterol metabolism
Organism: Shewanella baltica
6 reactions and 3 genes.

- Geranyl diphosphate + Isopentenyl diphosphate → Farnesyl diphosphate + Diphosphate in the cytosol. Geranyltranstransferase (EC 2.5.1.10), encoded by Shewanella_baltica_S4_bc04__testmultiplegenomes.RAST.CDS.1753.
- Farnesyl diphosphate + Isopentenyl diphosphate → Diphosphate + trans,trans,cis-Geranylgeranyl diphosphate in the cytosol. Farnesyltranstransferase (Trans, Trans, Cis-Geranylgeranyl Diphosphate-Generating) (EC 2.5.1.-), encoded by Shewanella_baltica_S4_bc04__testmultiplegenomes.RAST.CDS.3958.
- Farnesyl diphosphate + 5 Isopentenyl diphosphate → all-trans-Octaprenyl diphosphate + 5 Diphosphate in the cytosol. Octaprenyl pyrophosphate synthase (EC 2.5.1.90), encoded by Shewanella_baltica_S4_bc04__testmultiplegenomes.RAST.CDS.4522.
- lanosterol → (S)-2,3-epoxysqualene in the cytosol. (S)-2,3-epoxysqualene synthase, no gene assigned.
- (S)-2,3-epoxysqualene + H2O + NAD+ → H+ + NADH + O2 + squalene in the cytosol. Squalene epoxidase, endoplasmic reticular (nad[c]), reversed, no gene assigned.
- NADP+ + 2 Diphosphate + squalene → 2 Farnesyl diphosphate + H+ + NADPH in the cytosol. Farnesyl diphosphate synthase, no gene assigned.